Glucosinolate biosynthesis in Haemophilus influenzae (strain ATCC 51907 / DSM 11121 / KW20 / Rd)
Subsystem of Path2Models BMID000000140842, a genome-scale metabolic model of Haemophilus influenzae (strain ATCC 51907 / DSM 11121 / KW20 / Rd). It holds 3 reactions and 2 genes.
The model assigns no subsystems; reactions are grouped by the KEGG pathway of their KEGG reaction, so a group may be only a fragment of its pathway. Arrows are two-way because the pipeline did not curate directions.

1. L-Valine:2-oxoglutarate aminotransferase (MNXR32586_i), EC 2.6.1.42, 2.6.1.6
   3-methyl-2-oxobutanoate + L-glutamate <-> L-valine zwitterion + 2-oxoglutarate  (intracellular)
   Genes: HI1193 or HI0286

2. L-Isoleucine:2-oxoglutarate aminotransferase (MNXR31743_i), EC 2.6.1.42, 2.6.1.67
   2-oxoglutarate + L-isoleucine zwitterion <-> (S)-3-methyl-2-oxovalerate + L-glutamate  (intracellular)
   Genes: HI1193

3. L-Leucine:2-oxoglutarate aminotransferase (MNXR31792_i), EC 2.6.1.42, 2.6.1.6, 2.6.1.67
   4-methyl-2-oxopentanoate + L-glutamate <-> L-leucine zwitterion + 2-oxoglutarate  (intracellular)
   Genes: HI1193